Pathway: Biotin metabolism - Mycobacterium tuberculosis variant bovis BCG Pasteur 1173P2
KEGG pathway mbb00780
Organism: Mycobacterium tuberculosis variant bovis BCG Pasteur 1173P2 (Prokaryotes > Bacteria > Actinomycetota > Mycobacterium)
Projected from a reference pathway through KEGG orthologs, so not all of it need apply to this organism.
Class: Metabolism > Metabolism of cofactors and vitamins

## Biotin biosynthesis, pimeloyl-ACP/CoA => biotin (module M00123, complete in this genome)
1. Pimeloyl-[acyl-carrier protein] => 8-Amino-7-oxononanoate. Pimeloyl-[acyl-carrier protein] + L-Alanine <=> 8-Amino-7-oxononanoate + Acyl-carrier protein + CO2 (R10124, EC 2.3.1.47). Catalysed by 8-amino-7-oxononanoate synthase: bioF2 (BCG_0063), bioF1 (BCG_1622).
2. New starting compound: Pimeloyl-CoA => 8-Amino-7-oxononanoate. Pimeloyl-CoA + L-Alanine <=> 8-Amino-7-oxononanoate + CoA + CO2 (R03210, EC 2.3.1.47). Catalysed by 8-amino-7-oxononanoate synthase: bioF2, bioF1.
3. 8-Amino-7-oxononanoate => 7,8-Diaminononanoate. S-Adenosyl-L-methionine + 8-Amino-7-oxononanoate <=> S-Adenosyl-4-methylthio-2-oxobutanoate + 7,8-Diaminononanoate (R03231, EC 2.6.1.62). Catalysed by adenosylmethionine---8-amino-7-oxononanoate aminotransferase: bioA (BCG_1621).
4. 7,8-Diaminononanoate => Dethiobiotin. ATP + 7,8-Diaminononanoate + CO2 <=> ADP + Orthophosphate + Dethiobiotin (R03182, EC 6.3.3.3). Catalysed by dethiobiotin synthetase: bioD (BCG_1623).
5. Dethiobiotin => Biotin. Dethiobiotin + Sulfur donor + 2 S-Adenosyl-L-methionine + 2 e- + 2 H+ <=> Biotin + 2 L-Methionine + 2 5'-Deoxyadenosine (R01078, EC 2.8.1.6). Catalysed by biotin synthase: bioB (BCG_1627).

## Further reactions
  Malonyl-[acp] methyl ester => 3-Ketoglutaryl-[acp] methyl ester. Malonyl-[acp] methyl ester + Malonyl-[acyl-carrier protein] <=> 3-Ketoglutaryl-[acp] methyl ester + CO2 + Acyl-carrier protein (R10115, EC 2.3.1.179). Catalysed by 3-oxoacyl-[acyl-carrier-protein] synthase II: pks6a (BCG_0443).
  3-Ketoglutaryl-[acp] methyl ester => 3-Hydroxyglutaryl-[acp] methyl ester. 3-Ketoglutaryl-[acp] methyl ester + NADPH + H+ <=> 3-Hydroxyglutaryl-[acp] methyl ester + NADP+ (R10116, EC 1.1.1.100). Catalysed by 3-oxoacyl-[acyl-carrier protein] reductase: fabG4 (BCG_0280c), fabG2 (BCG_1412).
  Glutaryl-[acp] methyl ester => 3-Ketopimeloyl-[acp] methyl ester. Glutaryl-[acp] methyl ester + Malonyl-[acyl-carrier protein] <=> 3-Ketopimeloyl-[acp] methyl ester + CO2 + Acyl-carrier protein (R10119, EC 2.3.1.179). Catalysed by 3-oxoacyl-[acyl-carrier-protein] synthase II: pks6a.
  3-Ketopimeloyl-[acp] methyl ester => 3-Hydroxypimeloyl-[acp] methyl ester. 3-Ketopimeloyl-[acp] methyl ester + NADPH + H+ <=> 3-Hydroxypimeloyl-[acp] methyl ester + NADP+ (R10120, EC 1.1.1.100). Catalysed by 3-oxoacyl-[acyl-carrier protein] reductase: fabG4, fabG2.
  8-Amino-7-(carboxyamino)nonanoate => Dethiobiotin. 8-Amino-7-(carboxyamino)nonanoate + ATP <=> Dethiobiotin + ADP + Orthophosphate (R12934, EC 6.3.3.3). Catalysed by dethiobiotin synthetase: bioD.
  Biotin => Biotinyl-5'-AMP. ATP + Biotin <=> Diphosphate + Biotinyl-5'-AMP (R01074, EC 6.3.4.15). Catalysed by BirA family transcriptional regulator, biotin operon repressor / biotin---[acetyl-CoA-carboxylase] ligase: birA (BCG_3308c).
  Biotinyl-5'-AMP => Holo-[carboxylase]. Biotinyl-5'-AMP + Apo-[carboxylase] <=> AMP + Holo-[carboxylase] (R05145, EC 6.3.4.15). Catalysed by BirA family transcriptional regulator, biotin operon repressor / biotin---[acetyl-CoA-carboxylase] ligase: birA.
  Biotin sulfoxide => Biotin. Biotin sulfoxide + NADPH + H+ <=> Biotin + NADP+ + H2O (R10127, EC 1.-.-.-). Catalysed by biotin/methionine sulfoxide reductase: bisC (BCG_1503).

## Modules complete in this genome
  Biotin biosynthesis, pimeloyl-ACP/CoA => biotin (M00123)
